C5-Branched dibasic acid metabolism - Bartonella sp. WD16.2
KEGG pathway barw00660
Organism: Bartonella sp. WD16.2 (Prokaryotes > Bacteria > Alphaproteobacteria > Bartonella)
Derived from the reference map by orthology, which does not show that the pathway is active here.
Class: Metabolism > Carbohydrate metabolism

Reactions
* Pyruvate => (S)-2-Acetolactate. (S)-2-Acetolactate + CO2 <=> 2 Pyruvate (R00226, EC 2.2.1.6). Catalysed by acetolactate synthase I/II/III large subunit: BWD162_008960.
* Itaconate <=> Itaconyl-CoA. ATP + Itaconate + CoA <=> ADP + Orthophosphate + Itaconyl-CoA (R02404, EC 6.2.1.5). Catalysed by succinyl-CoA synthetase alpha subunit: BWD162_014580; succinyl-CoA synthetase beta subunit: BWD162_014590.
